# Cardiolipin Biosynthesis CL(16:0/16:0/16:0/22:5(4Z,7Z,10Z,13Z,16Z)) (SMP0026961, PW027838)

Organism: Homo sapiens
Category: Metabolite Pathway / Metabolic

## Summary
Cardiolipin (CL) is an important component of the inner mitochondrial membrane where it constitutes about 20% of the total lipid composition. It is essential for the optimal function of numerous enzymes that are involved in mitochondrial energy metabolism. (Wikipedia) Cardiolipin biosynthesis occurs mainly in the mitochondria, but there also exists an alternative synthesis route for CDP-diacylglycerol that takes place in the endoplasmic reticulum. This second route may supplement this pathway. All membrane-localized enzymes are coloured dark green in the image. First, dihydroxyacetone phosphate (or glycerone phosphate) from glycolysis is used by the cytosolic enzyme glycerol-3-phosphate dehydrogenase [NAD(+)] to synthesize sn-glycerol 3-phosphate. Second, the mitochondrial outer membrane enzyme glycerol-3-phosphate acyltransferase esterifies an acyl-group to the sn-1 position of sn-glycerol 3-phosphate to form 1-acyl-sn-glycerol 3-phosphate (lysophosphatidic acid or LPA). Third, the enzyme 1-acyl-sn-glycerol-3-phosphate acyltransferase converts LPA into phosphatidic acid (PA or 1,2-diacyl-sn-glycerol 3-phosphate) by esterifying an acyl-group to the sn-2 position of the glycerol backbone. PA is then transferred to the inner mitochondrial membrane to continue cardiolipin synthesis. Fourth, magnesium-dependent phosphatidate cytidylyltransferase catalyzes the conversion of PA into CDP-diacylglycerol. Fifth, CDP-diacylglycerol--glycerol-3-phosphate 3-phosphatidyltransferase synthesizes phosphatidylglycerophosphate (PGP). Sixth, phosphatidylglycerophosphatase and protein-tyrosine phosphatase dephosphorylates PGP to form phosphatidylglycerol (PG). Last, cardiolipin synthase catalyzes the synthesis of cardiolipin by transferring a phosphatidyl group from a second CDP-diacylglycerol to PG. It requires a divalent metal cation cofactor.

## Reactions and transport
1. NADH + Dihydroxyacetone phosphate + Hydrogen Ion => NAD + Glycerol 3-phosphate; catalysed by Glycerol-3-phosphate dehydrogenase [NAD(+)], cytoplasmic (GPD1)
2. Palmityl-CoA + Glycerol 3-phosphate => Coenzyme A + LPA(16:0/0:0); catalysed by Glycerol-3-phosphate acyltransferase 1, mitochondrial (GPAM)
3. Palmityl-CoA + LPA(16:0/0:0) => Coenzyme A + PA(16:0/16:0); catalysed by 1-acyl-sn-glycerol-3-phosphate acyltransferase epsilon (AGPAT5)
4. Cytidine triphosphate + PA(16:0/16:0) => Pyrophosphate + CDP-DG(16:0/16:0); catalysed by Phosphatidate cytidylyltransferase 2 (CDS2); EC 2.7.7.41
5. Glycerol 3-phosphate + CDP-DG(16:0/16:0) => Cytidine monophosphate + PGP(16:0/16:0); catalysed by CDP-diacylglycerol--glycerol-3-phosphate 3-phosphatidyltransferase, mitochondrial (PGS1); EC 2.7.8.5
6. Water + PGP(16:0/16:0) => PG(16:0/16:0) + Phosphate; catalysed by Phosphatidylglycerophosphatase and protein-tyrosine phosphatase 1 (PTPMT1)
7. PG(16:0/16:0) + CDP-DG(16:0/22:5(4Z,7Z,10Z,13Z,16Z)) => Cytidine monophosphate + CL(16:0/16:0/16:0/22:5(4Z,7Z,10Z,13Z,16Z)); catalysed by Cardiolipin synthase (CRLS1)

## Linked pathways
Glycolysis via Dihydroxyacetone phosphate

## Proteins
Phosphatidate cytidylyltransferase 2 (CDS2, O95674); Cardiolipin synthase (CRLS1, Q9UJA2); CDP-diacylglycerol--glycerol-3-phosphate 3-phosphatidyltransferase, mitochondrial (PGS1, Q32NB8); Glycerol-3-phosphate acyltransferase 1, mitochondrial (GPAM, Q9HCL2); Glycerol-3-phosphate dehydrogenase [NAD(+)], cytoplasmic (GPD1, P21695); Phosphatidylglycerophosphatase and protein-tyrosine phosphatase 1 (PTPMT1, Q8WUK0); 1-acyl-sn-glycerol-3-phosphate acyltransferase epsilon (AGPAT5, Q9NUQ2)

## Metabolites
CDP-DG(16:0/16:0); CDP-DG(16:0/22:5(4Z,7Z,10Z,13Z,16Z)); CL(16:0/16:0/16:0/22:5(4Z,7Z,10Z,13Z,16Z)); Coenzyme A; Cytidine monophosphate; Cytidine triphosphate; Dihydroxyacetone phosphate; Glycerol 3-phosphate; Hydrogen Ion; LPA(16:0/0:0); NAD; NADH; PA(16:0/16:0); PG(16:0/16:0); PGP(16:0/16:0); Palmityl-CoA; Phosphate; Pyrophosphate; Water

## References
PMID 16678169, PMID 21173190, PMID 22409430, PMID 18238778, PMID 16460752, PMID 24549054, PMID 7772607, PMID 14702039, PMID 17974005